Helicobacter_pylori_26695_SEED_model (yw595/SEED), a genome-scale metabolic model of Helicobacter pylori 26695: subsystems with one or two reactions
The model file names no subsystems; reactions are grouped by the subsystem or pathway that their identifiers have in BiGG, VMH, KEGG or MetaCyc, so a group may be only a fragment of its pathway.

Sulfur metabolism
1. adenosine 3',5'-bisphosphate,sulfite:oxidized-thioredoxin oxidoreductase (rxn05239_2), EC 1.8.4.8
   3-phosphoadenylylsulfate + trdrd => Adenosine 3-5-bisphosphate + Sulfite + trdox  (cytosol)
   Genes: unknown gene
2. hydrogen-sulfide:NADP+ oxidoreductase (rxn00623_2), EC 1.8.2.2
   3 NADPH + 4 H+ + Sulfite => 3 H2O + 3 NADP + H2S  (cytosol)
   Genes: unknown gene

pentose phosphate pathway (oxidative branch) I
1. D-Glucose-6-phosphate:NADP+ 1-oxoreductase (rxn00604_2), EC 1.1.1.363, 1.1.1.49
   NADP + D-glucose-6-phosphate <=> NADPH + H+ + 6-phospho-D-glucono-1-5-lactone  (cytosol)
   Genes: peg.1088

Glycerophospholipid metabolism
1. sn-Glycerol-3-phosphate:NAD+ 2-oxidoreductase (rxn00611_2), EC 1.1.1.8
   NAD + Glycerol-3-phosphate <=> NADH + H+ + Glycerone-phosphate  (cytosol)
   Genes: peg.950
2. sn-Glycerol-3-phosphate:NADP+ 2-oxidoreductase (rxn00612_2), EC 1.1.1.94
   NADP + Glycerol-3-phosphate <=> NADPH + H+ + Glycerone-phosphate  (cytosol)
   Genes: peg.950

superpathway of chorismate metabolism
1. GTP 7,8-8,9-dihydrolase (rxn00299_2), EC 3.5.4.16
   H2O + GTP => Formate + H+ + 7,8-Dihydroneopterin 3'-triphosphate  (cytosol)
   Genes: peg.917
2. 2-Octaprenyl-6-methoxy-benzoquinol methylase (rxn09039_2), EC 2.1.1.201
   S-Adenosyl-L-methionine + 2-Octaprenyl-6-methoxy-1,4-benzoquinol => S-Adenosyl-homocysteine + H+ + 2-Octaprenyl3-methyl-6-methoxy- 1,4-benzoquinol  (cytosol)
   Genes: peg.1470

Glycerolipid metabolism
1. ATP:glycerol 3-phosphotransferase (rxn00615_2), EC 2.7.1.30
   ATP + Glycerol <=> ADP + Glycerol-3-phosphate  (cytosol)
   Genes: unknown gene

1,3-propanediol biosynthesis (engineered)
1. D-glucose transport in via proton symport (rxn05573_2)
   D-Glucose [extracellular] + H+ [extracellular] <=> D-Glucose [cytosol] + H+ [cytosol]
   Genes: peg.1161

Nitrogen metabolism
1. Carbonic acid hydro-lyase (rxn00102_2), EC 4.2.1.1
   H+ + H2CO3 <=> H2O + CO2  (cytosol)
   Genes: peg.4

Butirosin and neomycin biosynthesis
1. FMNH2:NADP+ oxidoreductase (rxn03975_2), EC 1.5.1.29
   NADPH + FMN + H+ => NADP + FMNH2  (cytosol)
   Genes: peg.634

Phenylalanine metabolism
1. 2-phenylacetamide amidohydrolase (rxn01843_2), EC 3.5.1.4
   H2O + H+ + 2-Phenylacetamide <=> NH3 + PACT  (cytosol)
   Genes: peg.290
2. L-Phenylalanine:2-oxoglutarate aminotransferase (rxn00493_2), EC 2.6.1.1, 2.6.1.9
   2-Oxoglutarate + L-Phenylalanine <=> L-Glutamate + Phenylpyruvate  (cytosol)
   Genes: peg.664

Synthesis and degradation of ketone bodies
1. Succinyl-CoA:3-oxo-acid CoA-transferase (rxn00290_2), EC 2.8.3.5
   Succinyl-CoA + Acetoacetate <=> Succinate + Acetoacetyl-CoA  (cytosol)
   Genes: peg.684

Glutathione metabolism
1. Isocitrate:NADP+ oxidoreductase (decarboxylating) (rxn00198_2), EC 1.1.1.42
   NADP + Isocitrate => NADPH + CO2 + 2-Oxoglutarate  (cytosol)
   Genes: peg.27

superoxide radicals degradation
1. Superoxide:superoxide oxidoreductase (rxn00206_2), EC 1.15.1.1
   2 O2- => O2 + H2O2  (cytosol)
   Genes: peg.385

Citrate cycle (TCA cycle)
1. Citrate oxaloacetate-lyase ((pro-3S)-CH2COO- -> acetyl-CoA) (rxn00256_2), EC 2.3.3.3
   H2O + Acetyl-CoA + Oxaloacetate => CoA + H+ + Citrate  (cytosol)
   Genes: peg.26
2. (S)-Malate hydro-lyase (rxn00799_2), EC 4.2.1.2
   L-Malate <=> H2O + Fumarate  (cytosol)
   Genes: peg.1313

Fatty Acid Degradation
1. Acetyl-CoA:acetyl-CoA C-acetyltransferase (rxn00178_2), EC 2.3.1.9
   2 Acetyl-CoA <=> CoA + Acetoacetyl-CoA  (cytosol)
   Genes: peg.682

Taurine and hypotaurine metabolism
1. ATP:acetate phosphotransferase (rxn00225_2), EC 2.7.2.15
   ATP + Acetate + H+ <=> ADP + Acetylphosphate  (cytosol)
   Genes: HP0903
2. Acetyl-CoA:orthophosphate acetyltransferase (rxn00173_2), EC 2.3.1.8
   Phosphate + Acetyl-CoA + H+ <=> CoA + Acetylphosphate  (cytosol)
   Genes: peg.894

Carbon fixation in photosynthetic organisms
1. D-Fructose 6-phosphate:D-glyceraldehyde-3-phosphate glycolaldehyde (rxn00785_2), EC 2.2.1.1
   D-fructose-6-phosphate + Glyceraldehyde3-phosphate <=> D-Xylulose5-phosphate + D-Erythrose4-phosphate  (cytosol)
   Genes: peg.1075

ATP biosynthesis
1. ATP synthase (four protons for one ATP) (rxn10042_2), EC 3.6.3.14, 7.1.2.2
   ADP [cytosol] + Phosphate [cytosol] + 4 H+ [extracellular] <=> H2O [cytosol] + ATP [cytosol] + 3 H+ [cytosol]
   Genes: peg.819

superpathway of (Kdo)2-lipid A biosynthesis
1. D-Arabinose-5-phosphate ketol-isomerase (rxn01117_2), EC 5.3.1.13
   D-Arabinose5-phosphate <=> D-Ribulose5-phosphate  (cytosol)
   Genes: unknown gene

beta-Alanine metabolism
1. L-Aspartate 1-carboxy-lyase (rxn00346_2), EC 4.1.1.15
   L-Aspartate + H+ => CO2 + beta-Alanine  (cytosol)
   Genes: peg.34
2. (R)-Pantoate:beta-alanine ligase (AMP-forming) (rxn01791_2), EC 6.3.2.1
   ATP + beta-Alanine + Pantoate => PPi + AMP + PAN  (cytosol)
   Genes: peg.6

D-Alanine metabolism
1. L-Alanine racemase (rxn00283_2), EC 5.1.1.1
   L-Alanine <=> D-Alanine  (cytosol)
   Genes: peg.930
2. D-AlanineD-Alanine ligase (ADP-forming) (rxn00851_2), EC 6.3.2.4
   ATP + 2 D-Alanine => ADP + Phosphate + H+ + Ala-Ala  (cytosol)
   Genes: peg.730

Cyanoamino acid metabolism
1. Formamide amidohydrolase (rxn00374_2), EC 3.5.1.49
   H2O + Formamide => NH3 + Formate  (cytosol)
   Genes: peg.1226

Pentose and glucuronate interconversions
1. UTP:alpha-D-glucose-1-phosphate uridylyltransferase (rxn00213_2), EC 2.7.7.9
   UTP + Glucose-1-phosphate <=> PPi + UDP-glucose  (cytosol)
   Genes: peg.638

superpathway of branched chain amino acid biosynthesis
1. ketol-acid reductoisomerase (2-Acetolactate) (rxn08764_2), EC 1.1.1.86
   NADPH + H+ + 2-Aceto-2-hydroxybutanoate <=> NADP + 2,3-Dihydroxy-3-methylvalerate  (cytosol)
   Genes: peg.326

Methane metabolism
1. D-Fructose-1,6-bisphosphate 1-phosphohydrolase (rxn00549_2), EC 3.1.3.11
   H2O + D-fructose-1,6-bisphosphate => Phosphate + H+ + D-fructose-6-phosphate  (cytosol)
   Genes: peg.1372
2. D-Fructose-1,6-bisphosphate D-glyceraldehyde-3-phosphate-lyase (rxn00786_2), EC 4.1.2.13
   D-fructose-1,6-bisphosphate <=> Glycerone-phosphate + Glyceraldehyde3-phosphate  (cytosol)
   Genes: peg.173

(aminomethyl)phosphonate degradation
1. Pyrophosphate phosphohydrolase (rxn00001_2), EC 3.6.1.1
   H2O + PPi => 2 Phosphate + 2 H+  (cytosol)
   Genes: peg.612

Styrene degradation
1. AMID5 (rxn03839_2), EC 3.5.1.4
   H2O + Acrylamide => NH3 + Acrylate  (cytosol)
   Genes: peg.290

superpathway of purine nucleotides de novo biosynthesis II
1. glycinamide ribonucleotide transformylase (rxn04783_2), EC 2.1.2.-
   ATP + Formate + GAR => ADP + Phosphate + H+ + N-Formyl-GAR  (cytosol)
   Genes: unknown gene

L-lysine biosynthesis I
1. L-Aspartate-4-semialdehyde hydro-lyase (adding pyruvate and (rxn01644_2), EC 4.2.1.52
   Pyruvate + L-Aspartate4-semialdehyde => 2 H2O + H+ + Dihydrodipicolinate  (cytosol)
   Genes: peg.1000

S-adenosyl-L-methionine cycle I
1. S-(5-deoxy-D-ribos-5-yl)-L-homocysteine homocysteine-lyase (rxn05958_2), EC 4.4.1.21
   S-Ribosylhomocysteine <=> Homocysteine + 4-5-dihydroxy-2-3-pentanedione  (cytosol)
   Genes: peg.103

Streptomycin biosynthesis
1. ATP:D-glucose 6-phosphotransferase (rxn00216_2), EC 2.7.1.2
   ATP + D-Glucose <=> ADP + D-glucose-6-phosphate  (cytosol)
   Genes: peg.1090

pyruvate fermentation to ethanol II
1. Pyruvate carboxy-lyase (rxn00168_2), EC 4.1.1.1
   Pyruvate + H+ => CO2 + Acetaldehyde  (cytosol)
   Genes: unknown gene